Pathway: Galactose metabolism - Bifidobacterium longum subsp. longum BBMN68
KEGG pathway blb00052
Organism: Bifidobacterium longum subsp. longum BBMN68 (Prokaryotes > Bacteria > Actinomycetota > Bifidobacterium)
Genes are placed on KEGG's reference pathway by orthology. The organism may not use every step.
Class: Metabolism > Carbohydrate metabolism

## Galactose degradation, Leloir pathway, galactose => alpha-D-glucose-1P (module M00632, complete in this genome)
Step 1: D-Galactose <=> alpha-D-Galactose (R10619, EC 5.1.3.3). Catalysed by aldose 1-epimerase: galM1 (BBMN68_250), galM2 (BBMN68_251).
Step 2: alpha-D-Galactose => alpha-D-Galactose 1-phosphate. ATP + alpha-D-Galactose <=> ADP + alpha-D-Galactose 1-phosphate (R01092, EC 2.7.1.6). Catalysed by galactokinase: galK (BBMN68_976).
Step 3: alpha-D-Galactose 1-phosphate + UDP-glucose <=> UDP-alpha-D-galactose + D-Glucose 1-phosphate. UDP-glucose + alpha-D-Galactose 1-phosphate <=> D-Glucose 1-phosphate + UDP-alpha-D-galactose (R00955, EC 2.7.7.12). Catalysed by UDPglucose--hexose-1-phosphate uridylyltransferase: galT2 (BBMN68_1675), galT1 (BBMN68_977).
Step 4: UDP-alpha-D-galactose <=> UDP-glucose. UDP-glucose <=> UDP-alpha-D-galactose (R00291, EC 5.1.3.2). Catalysed by UDP-glucose 4-epimerase: galE1 (BBMN68_1676), galE2 (BBMN68_1703).

## Further reactions
- UDP-alpha-D-galactose <=> UDP-alpha-D-galactofuranose (R00505, EC 5.4.99.9). Catalysed by UDP-galactopyranose mutase: glf (BBMN68_1504).
- D-Galactose <=> D-Tagatose (R13545, EC 5.3.1.4). Catalysed by L-arabinose isomerase: araA (BBMN68_1034).
- Lactose => alpha-D-Glucose + D-Galactose. Lactose + H2O <=> alpha-D-Glucose + D-Galactose (R01678, EC 3.2.1.23). Catalysed by beta-galactosidase: lacZ1 (BBMN68_1812).
- alpha-D-Glucose <=> alpha-D-Glucose 6-phosphate. ATP + alpha-D-Glucose <=> ADP + alpha-D-Glucose 6-phosphate (R01786, EC 2.7.1.2). Catalysed by glucokinase: BBMN68_1723, BBMN68_232.
- Galactan => D-Galactose. Galactan + H2O <=> D-Galactose + Galactan (R01105, EC 3.2.1.23). Catalysed by beta-galactosidase: lacZ1; beta-galactosidase: lacA2 (BBMN68_1021), lacA1 (BBMN68_930).
- alpha-D-Galactosyl-(1->3)-1D-myo-inositol <=> D-Galactose + myo-Inositol. alpha-D-Galactosyl-(1->3)-1D-myo-inositol + H2O <=> myo-Inositol + D-Galactose (R01194, EC 3.2.1.22). Catalysed by alpha-galactosidase: galA1 (BBMN68_1420).
- Raffinose => Sucrose. Raffinose + H2O <=> D-Galactose + Sucrose (R01103, EC 3.2.1.22). Catalysed by alpha-galactosidase: galA1.
- Sucrose => D-Glucose + D-Fructose. Sucrose + H2O <=> D-Fructose + D-Glucose (R00801, EC 3.2.1.10, 3.2.1.20, 3.2.1.26). Catalysed by oligo-1,6-glucosidase: BBMN68_1430, BBMN68_1600; alpha-glucosidase: BBMN68_1261, BBMN68_1428; beta-fructofuranosidase: sacA (BBMN68_151).
- Raffinose => Melibiose. Raffinose + H2O <=> Melibiose + D-Fructose (R02410, EC 3.2.1.26). Catalysed by beta-fructofuranosidase: sacA.
- Melibiose => D-Galactose + D-Glucose. Melibiose + H2O <=> D-Galactose + D-Glucose (R01101, EC 3.2.1.22). Catalysed by alpha-galactosidase: galA1.
- Stachyose => D-Galactose + Raffinose. Stachyose + H2O <=> Raffinose + D-Galactose (R03634, EC 3.2.1.22). Catalysed by alpha-galactosidase: galA1.
- Stachyose => D-Gal alpha 1->6D-Gal alpha 1->6D-Glucose. Stachyose + H2O <=> D-Gal alpha 1->6D-Gal alpha 1->6D-Glucose + D-Fructose (R03635, EC 3.2.1.26). Catalysed by beta-fructofuranosidase: sacA.
- D-Gal alpha 1->6D-Gal alpha 1->6D-Glucose => Melibiose + D-Galactose. D-Gal alpha 1->6D-Gal alpha 1->6D-Glucose + H2O <=> D-Galactose + Melibiose (R05549, EC 3.2.1.22). Catalysed by alpha-galactosidase: galA1.
- D-Glucose 1-phosphate <=> UDP-glucose. UTP + D-Glucose 1-phosphate <=> Diphosphate + UDP-glucose (R00289, EC 2.7.7.9). Catalysed by UTP--glucose-1-phosphate uridylyltransferase: BBMN68_428.
- D-Glucose 1-phosphate <=> alpha-D-Glucose 6-phosphate (R00959, EC 5.4.2.2). Catalysed by phosphoglucomutase: pgm (BBMN68_1663).
- 3-beta-D-Galactosyl-sn-glycerol <=> Glycerol + D-Galactose. 3-beta-D-Galactosyl-sn-glycerol + H2O <=> D-Galactose + Glycerol (R01104, EC 3.2.1.22). Catalysed by alpha-galactosidase: galA1.
- Epimelibiose <=> D-Mannose + D-Galactose. Epimelibiose + H2O <=> D-Mannose + D-Galactose (R01329, EC 3.2.1.22). Catalysed by alpha-galactosidase: galA1.
- Melibiitol <=> D-Sorbitol + D-Galactose. Melibiitol + H2O <=> D-Sorbitol + D-Galactose (R02926, EC 3.2.1.22). Catalysed by alpha-galactosidase: galA1.

## Modules complete in this genome
- Galactose degradation, Leloir pathway, galactose => alpha-D-glucose-1P (M00632)
- UDP-Gal biosynthesis, Gal => UDP-Gal (M00554)
- UDP-Galf biosynthesis, UDP-Glc => UDP-Galf (M01004)
